Sulfur Metabolism (Propanesulfonate) (SMP0441486)

Organism: Salmonella paratyphi B (strain ATCC BAA-1250 / SPB7)
Category: Metabolite Pathway / Metabolic
Propagated by homology from SMP0000941

Summary
The sulfur metabolism pathway starts in three possible ways. The first is the uptake of sulfate through an active transport reaction via a sulfate transport system containing an ATP-binding protein which hydrolyses ATP. Sulfate is converted by the sulfate adenylyltransferase enzymatic complex to adenosine phosphosulfate through the addition of adenine from a molecule of ATP, along with one phosphate group. Adenosine phosphosulfate is further converted to phoaphoadenosine phosphosulfate through an ATP hydrolysis and dehydrogenation reaction by the adenylyl-sulfate kinase. Phoaphoadenosine phosphosulfate is finally dehydrogenated and converted to sulfite by phosphoadenosine phosphosulfate reductase. This reaction requires magnesium, and adenosine 3',5'-diphosphate is the bi-product. A thioredoxin is also oxidized. Sulfite can also be produced from the dehydrogenation of cyanide along with the conversion of thiosulfate to thiocyanate by the thiosulfate sulfurtransferase enzymatic complex. Sulfite next undergoes a series of reactions that lead to the production of pyruvic acid, which is a precursor for pathways such as gluconeogenesis. The first reaction in this series is the conversion of sulfite to hydrogen sulfide through hygrogenation and the deoxygenation of sulfite to form a water molecule. The reaction is catalyzed by the sulfite reductase [NADPH] flavoprotein alpha and beta components. Siroheme, 4Fe-4S, flavin mononucleotide, and FAD function as cofactors or prosthetic groups. Hydrogen sulfide next undergoes dehydrogenation in a reversible reaction to form L-Cysteine and acetic acid, via the cysteine synthase complex and the coenzyme pyridoxal 5'-phosphate. L-Cysteine is dehydrogenated and converted to 2-aminoacrylic acid (a bronsted acid) and hydrogen sulfide(which may be reused) by a larger enzymatic complex composed of cysteine synthase A/B, protein malY, cystathionine-β-lyase, and tryptophanase, along with the coenzyme pyridoxal 5'-phosphate. 2-aminoacrylic acid isomerizes to 2-iminopropanoate, which along with a water molecule and a hydrogen ion is lastly converted to pyruvic acid and ammonium in a spontaneous fashion. The second possible initial starting point for sulfur metabolism is the import of taurine(an alternate sulfur source) into the cytoplasm via the taurine ABC transporter complex. Taurine, oxoglutaric acid, and oxygen are converted to sulfite by the alpha-ketoglutarate-dependent taurine dioxygenase. Carbon dioxide, succinic acid, and aminoacetaldehyde are bi-products of this reaction. Sulfite next enters pyruvic acid synthesis as already described. The third variant of sulfur metabolism starts with the import of an alkyl sulfate, in this case 1-butanesulfonate, into the cytoplasm via an aliphatic sulfonate ABC transporter complex which hydrolyses ATP. 1-butanesulfonate is dehydrogenated and along with oxygen is converted to sulfite and betaine aldehyde by the FMNH2-dependent alkanesulfonate monooxygenase enzyme. Water and flavin mononucleotide(which is used in a subsequent reaction as a prosthetic group) are also produced. Sulfite is next converted to pyruvic acid by the process already described.